Lactobacillus agilis strain UMNLA2 (Tjmoutinho/Lactobacillus): Butanoate metabolism
Organism: Ligilactobacillus agilis
3 reactions and 2 genes.
The model file names no subsystems; reactions are grouped by the subsystem or pathway that their identifiers have in BiGG, VMH, KEGG or MetaCyc, so a group may be only a fragment of its pathway.

- NAD + BDOH ⇌ NADH + H+ + ACTN in the cytosol. (R,R)-Butane-2,3-diol:NAD+ oxidoreductase (EC 1.1.1.4), encoded by 1601_._11_._peg_._1845.
- ACTN ⇌ (S)-Acetoin in the cytosol. (R)-Acetoin racemase (EC 5.1.2.4), encoded by 1601_._11_._peg_._1698.
- NAD + ACTN ⇌ NADH + H+ + DTYL in the cytosol. Acetoin:NAD+ oxidoreductase (EC 1.1.1.-, 1.1.1.304, 1.1.1.5), encoded by 1601_._11_._peg_._1845.

Genes: 1601_._11_._peg_._1845, 1601_._11_._peg_._1698